Path2Models BMID000000142487: Nicotinate and nicotinamide metabolism
Organism: Escherichia coli (strain ATCC 55124 / KO11)
25 reactions and 32 genes.
The model assigns no subsystems; reactions are grouped by the KEGG pathway of their KEGG reaction, so a group may be only a fragment of its pathway. Arrows are two-way because the pipeline did not curate directions.

reaction | equation | compartment | EC | gene rule | PMID
L-aspartate:oxygen oxidoreductase | H(+) + hydrogen peroxide + Iminoaspartate ⇌ dioxygen + L-aspartate(1-) | intracellular | 1.4.3.16 | KO11_09950 or MetaCyc_GI1Q_1185_MONOMER | -
L-aspartate:NADP+ oxidoreductase (deaminating) | H(+) + H(+) + Iminoaspartate + NADPH ⇌ L-aspartate(1-) + NADP(+) | intracellular | 1.4.1.21 | KO11_09950 | -
L-aspartate:NAD+ oxidoreductase (deaminating) | H(+) + H(+) + NADH(2-) + Iminoaspartate ⇌ L-aspartate(1-) + NAD(+) | intracellular | 1.4.1.21 | KO11_09950 | -
deamido-NAD+:ammonia ligase (AMP-forming) | H(+) + diphosphate(3-) + AMP + NAD(+) ⇌ NH4(+) + ATP + deamido-NAD(2-) | intracellular | 6.3.1.5, 6.3.5.1 | KO11_14035 or MetaCyc_GI1Q_2077_MONOMER | -
Deamino-NAD+ nucleotidohydrolase | H2O + deamido-NAD(2-) ⇌ 2 H(+) + AMP + nicotinate beta-D-ribonucleotide | intracellular | 3.6.1.22, 3.6.1.9 | KO11_02390 | -
Nicotinate-nucleotide:pyrophosphate phosphoribosyltransferase (carboxylating) | 2 H(+) + 5-phosphoribosyl diphosphate + quinolinate(2-) ⇌ diphosphate(3-) + CO(2) + nicotinate beta-D-ribonucleotide | intracellular | 2.4.2.19 | KO11_00520 or MetaCyc_GI1Q_3882_MONOMER | -
Nicotinate D-ribonucleotide phosphohydrolase | nicotinate beta-D-ribonucleotide + H2O ⇌ beta-D-ribosylnicotinate + phosphate | intracellular | 3.1.3.5 | KO11_09255 or KO11_11245 or KO11_21180 or KO11_23005 or KO11_23500 | -
Nicotinate D-ribonucleoside:orthophosphate ribosyltransferase | H(+) + nicotinate + alpha-D-ribose 1-phosphate(2-) ⇌ beta-D-ribosylnicotinate + phosphate | intracellular | 2.4.2.1 | KO11_23560 | -
ATP:nicotinamide-nucleotide adenylyltransferase | H(+) + nicotinate beta-D-ribonucleotide + ATP ⇌ diphosphate(3-) + deamido-NAD(2-) | intracellular | 2.7.7.1, 2.7.7.18 | KO11_20475 or MetaCyc_GI1Q_3291_MONOMER | -
Deamido-NAD+:L-glutamine amido-ligase (AMP-forming) | H2O + ATP + deamido-NAD(2-) + L-glutamine zwitterion ⇌ H(+) + diphosphate(3-) + AMP + NAD(+) + L-glutamate | intracellular | 6.3.1.5, 6.3.5.1 | KO11_14035 | -
NAD+ phosphohydrolase | H2O + NAD(+) ⇌ 2 H(+) + AMP + beta-nicotinamide D-ribonucleotide | intracellular | 3.6.1.22, 3.6.1.9, 6.5.1.2 | KO11_02390 or MetaCyc_GI1Q_4412_MONOMER | -
ATP:nicotinamide-nucleotide adenylyltransferase | H(+) + ATP + beta-nicotinamide D-ribonucleotide ⇌ diphosphate(3-) + NAD(+) | intracellular | 2.7.7.1, 2.7.7.18 | KO11_20475 | -
ATP:NAD+ 2'-phosphotransferase | H(+) + NADP(+) + ADP ⇌ ATP + NAD(+) | intracellular | 2.7.1.23 | KO11_09775 or KO11_02520 or KO11_14740 or KO11_14745 or MetaCyc_GI1Q_1147_MONOMER | -
NADPH:NAD+ oxidoreductase | NADPH + NAD(+) ⇌ NADH(2-) + NADP(+) | intracellular | 1.6.1.1, 1.6.1.2 | KO11_02520 or KO11_14740 or KO11_14745 or KO11_09775 or MetaCyc_GI1Q_2218_MONOMER or MetaCyc_GI1Q_2219_MONOMER | -
6-hydroxy-3-succinoylpyridine hydrolase | 2 H(+) + 2 NADH(2-) + dioxygen + 4-(6-hydroxypyridin-3-yl)-4-oxobutanoate ⇌ 4-oxobutanoate + H2O + 2 NAD(+) + pyridine-2,5-diol | intracellular | 1.14.13.163, 3.7.1.- | - | -
2,5-dihydroxypyridine:oxygen 5,6-oxidoreductase | H(+) + N-formylmaleamate ⇌ dioxygen + pyridine-2,5-diol | intracellular | 1.13.11.9 | - | -
NADP+ 2'-phosphohydrolase | H2O + NADP(+) ⇌ NAD(+) + phosphate | intracellular | 3.1.3.- | - | -
Nicotinate D-ribonucleotide:diphosphate phosphoribosyltransferase | H(+) + nicotinate + 5-phosphoribosyl diphosphate ⇌ diphosphate(3-) + nicotinate beta-D-ribonucleotide | intracellular | 2.4.2.11 | KO11_18070 or MetaCyc_GI1Q_2949_MONOMER | -
Nicotinamide ribonucleotide phosphohydrolase | H2O + beta-nicotinamide D-ribonucleotide ⇌ beta-nicotinamide D-riboside + phosphate | intracellular | 3.1.3.5 | KO11_09255 or KO11_11245 or KO11_21180 or KO11_23005 or KO11_23500 or MetaCyc_GI1Q_3432_MONOMER or MetaCyc_GI1Q_1507_MONOMER or MetaCyc_GI1Q_4119_MONOMER | -
N-Ribosylnicotinamide:orthophosphate ribosyltransferase | H(+) + nicotinamide + alpha-D-ribose 1-phosphate(2-) ⇌ beta-nicotinamide D-riboside + phosphate | intracellular | 2.4.2.1 | KO11_23560 | -
Nicotinamide amidohydrolase | H2O + nicotinamide ⇌ NH4(+) + nicotinate | intracellular | 3.5.1.19 | KO11_13890 or MetaCyc_GI1Q_2049_MONOMER | -
maleamate amidohydrolase | H2O + maleamate ⇌ maleate(2-) + NH4(+) | intracellular | 3.5.1.107 | - | -
Maleate cis-trans-isomerase | fumarate(2-) ⇌ maleate(2-) | intracellular | 5.2.1.1 | - | -
glycerone phosphate:iminosuccinate alkyltransferase (cyclizing) | Iminoaspartate + glycerone phosphate ⇌ 2 H2O + quinolinate(2-) + phosphate | intracellular | 2.5.1.72 | KO11_20030 or MetaCyc_GI1Q_3186_MONOMER | -
N-formylmaleamic acid amidohydrolase | H2O + N-formylmaleamate ⇌ H(+) + formate + maleamate | intracellular | 3.5.1.106 | - | -